One subsystem of AUG15_reduced_model_CF_ZeLa_P4_Bio144 (LewisLabUCSD/iCHO3K), a genome-scale metabolic model of an organism or community that the file does not name: 29 reactions and 32 genes.

1. Nucleoside triphosphate pyrophosphorylase (utp), EC 3.6.1.8, 3.6.1.9
   h2o + Uridine 5'-triphosphate -> proton + diphosphate + ump c9h11n2o9p  (extracellular space)
   Genes: Itpa

2. carbamoyl-phosphate synthase (glutamine-hydrolysing), EC 6.3.5.5
   2 atp c10h12n5o13p3 + h2o + l-glutamine + bicarbonate -> 2 proton + l-glutamate(1-) + phosphate + 2 adp c10h12n5o10p2 + carbamoyl phosphate  (cytosol)
   Genes: Cad

3. aspartate carbamoyltransferase (reversible)
   l-aspartate(1-) + carbamoyl phosphate <-> proton + phosphate + n-carbamoyl-l-aspartate  (cytosol)
   Genes: Cad

4. dihydroorotase, EC 3.5.2.3
   h2o + (s)-dihydroorotate; (s)-4,5-dihydroorotate <-> proton + n-carbamoyl-l-aspartate  (cytosol)
   Genes: Cad

5. Cytosine deaminase, EC 3.5.4.1
   proton + h2o + cytosine -> ammonium + uracil  (cytosol)

6. Dihydrouracil Dehydrogenase (NADP), EC 1.3.1.2
   nicotinamide adenine dinucleotide phosphate + 5,6-dihydrouracil <-> proton + nicotinamide adenine dinucleotide phosphate - reduced + uracil  (cytosol)
   Genes: Dpyd

7. Uracil Phosphoribosyltransferase
   5-phospho-alpha-d-ribose 1-diphosphate + uracil -> diphosphate + ump c9h11n2o9p  (cytosol)
   Genes: Uprt

8. 5'-nucleotidase (UMP), EC 3.1.3.5
   h2o + ump c9h11n2o9p -> phosphate + uridine  (cytosol)
   Genes: Nt5c3a or Nt5c or Nt5c2

9. uridine kinase (ATP:Uridine), EC 2.7.1.213, 2.7.1.48
   atp c10h12n5o13p3 + uridine -> proton + adp c10h12n5o10p2 + ump c9h11n2o9p  (cytosol)
   Genes: Uck1 or Uck2 or Uckl1

10. Uridine Kinase, EC 2.7.1.48
   gtp c10h12n5o14p3 + uridine -> proton + gdp c10h12n5o11p2 + ump c9h11n2o9p  (cytosol)
   Genes: Uck1 or Uck2 or Uckl1

11. CTP synthase (glutamine), EC 6.3.4.2
   atp c10h12n5o13p3 + h2o + l-glutamine + Uridine 5'-triphosphate -> 2 proton + l-glutamate(1-) + phosphate + adp c10h12n5o10p2 + ctp c9h12n3o14p3  (cytosol)
   Genes: Ctps2 or Ctps1

12. dihydoorotic acid dehydrogenase (quinone10)
   ubiquinone-10 [mitochondrion] + (s)-dihydroorotate; (s)-4,5-dihydroorotate [cytosol] -> ubiquinol-10 [mitochondrion] + orotate c5h3n2o4 [cytosol]
   Genes: Dhodh

13. orotate phosphoribosyltransferase, EC 2.4.2.10
   diphosphate + orotidine 5'-phosphate <-> 5-phospho-alpha-d-ribose 1-diphosphate + orotate c5h3n2o4  (cytosol)
   Genes: Umps

14. dihydropyrimidinase (5,6-dihydrouracil), EC 3.5.2.2
   h2o + 5,6-dihydrouracil -> proton + n-carbamoyl-beta-alanine  (cytosol)
   Genes: Dpys or Dpysl3 or Dpysl2

15. b-ureidopropionase, EC 3.5.1.6
   2 proton + h2o + n-carbamoyl-beta-alanine -> ammonium + co2 + beta-alanine  (cytosol)
   Genes: Upb1

16. dTMP kinase in mitochondria, EC 2.7.4.12, 2.7.4.13, 2.7.4.9
   atp c10h12n5o13p3 + dtmp c10h13n2o8p -> adp c10h12n5o10p2 + dtdp c10h13n2o11p2  (mitochondrion)
   Genes: Dtymk

17. 5'-nucleotidase (dUMP), EC 3.1.3.5, 3.1.3.89
   h2o + dump c9h11n2o8p -> phosphate + deoxyuridine  (cytosol)
   Genes: Nt5c3a or Nt5c3b or Nt5c or Nt5c2

18. 5'-nucleotidase (UMP), lysosome, EC 3.1.3.5
   h2o + ump c9h11n2o9p -> phosphate + uridine  (lysosome)
   Genes: Acp2 or Acp3 or Acp6 or Acp5

19. 5'-nucleotidase (dCMP), lysosomal, EC 3.1.3.5, 3.1.3.89
   h2o + DCMP -> phosphate + 2'-deoxycytidine  (lysosome)
   Genes: Acp2 or Acp3 or Acp6 or Acp5

20. 5'-nucleotidase (CMP), EC 3.1.3.5, 3.1.3.91
   h2o + cmp c9h12n3o8p -> phosphate + cytidine  (cytosol)
   Genes: Nt5c3a or Nt5c2 or Nt5c1a or Nt5c or Nt5e or Nt5c1b

21. 5'-nucleotidase (dTMP), EC 3.1.3.35, 3.1.3.5, 3.1.3.89
   h2o + dtmp c10h13n2o8p -> phosphate + thymidine c10h14n2o5  (cytosol)
   Genes: Nt5c3a or Nt5c or Nt5c2 or Nt5c1a or Nt5e or Nt5c1b

22. 5'-nucleotidase (dTMP), lysosomal, EC 3.1.3.35, 3.1.3.5, 3.1.3.89
   h2o + dtmp c10h13n2o8p -> phosphate + thymidine c10h14n2o5  (lysosome)
   Genes: Acp2 or Acp3 or Acp6 or Acp5

23. orotidine-5'-phosphate decarboxylase, EC 4.1.1.23
   proton + orotidine 5'-phosphate -> co2 + ump c9h11n2o9p  (cytosol)
   Genes: Umps

24. RE0452
   datp c10h12n5o12p3 + DTMP <-> dtdp c10h13n2o11p2 + dadp c10h12n5o9p2  (nucleus)

25. RE0453
   datp c10h12n5o12p3 + dtdp c10h13n2o11p2 <-> dttp c10h13n2o14p3 + dadp c10h12n5o9p2  (nucleus)
   Genes: LOC100765914 or LOC100765627

26. RE1530
   dgtp c10h12n5o13p3 + deoxyuridine -> proton + dgdp c10h12n5o10p2 + dump c9h11n2o8p  (mitochondrion)
   Genes: Tk2

27. RE2954
   proton + phosphoenolpyruvate + dtdp c10h13n2o11p2 -> pyruvate + dttp c10h13n2o14p3  (cytosol)
   Genes: Pkm

28. ATP:deoxycitidine 5-phosphotransferase Pyrimidine metabolism EC:2.7.1.74
   atp c10h12n5o13p3 + deoxycytidine -> proton + adp c10h12n5o10p2 + dcmp c9h12n3o7p  (cytosol)
   Genes: Tk2

29. 5'-nucleotidase (dCMP), EC 3.1.3.5, 3.1.3.89
   h2o + dcmp c9h12n3o7p -> phosphate + deoxycytidine  (cytosol)
   Genes: Nt5c1b or Nt5c or Guca1a or Nt5c1a or Nt5c3a or Nt5e

Subsystem: PYRIMIDINE METABOLISM